Pathway: Ribosome - Leptospira interrogans serovar Lai 56601
KEGG pathway lil03010
Organism: Leptospira interrogans serovar Lai 56601 (Prokaryotes > Bacteria > Spirochaetota > Leptospira)
Derived from the reference map by orthology, which does not show that the pathway is active here.
Class: Genetic Information Processing > Translation

Genes
  rpsA (LA_1260): 30S ribosomal protein S1 [K02945]
  rpsB (LA_3298): 30S ribosomal protein S2 [K02967]
  rpsC (LA_0745): 30S ribosomal protein S3 [K02982]
  rpsD (LA_0764): 30S ribosomal protein S4 [K02986]
  rpsE (LA_0756): 30S ribosomal protein S5 [K02988]
  rpsF (LA_1675): 30S ribosomal protein S6 [K02990]
  rpsG (LA_3416): 30S ribosomal protein S7 [K02992]
  rpsH (LA_0753): 30S ribosomal protein S8 [K02994]
  rpsI (LA_3408): 30S ribosomal protein S9 [K02996]
  rpsJ (LA_0738): 30S ribosomal protein S10 [K02946]
  rpsK (LA_0763): 30S ribosomal protein S11 [K02948]
  rpsL (LA_3417): 30S ribosomal protein S12 [K02950]
  rpsM (LA_0762): 30S ribosomal protein S13 [K02952]
  rpsN (LA_0752): 30S ribosomal protein S14 [K02954]
  rpsO (LA_0946): 30S ribosomal protein S15 [K02956]
  rpsP (LA_2391): 30S ribosomal protein S16 [K02959]
  rpsQ (LA_0748): 30S ribosomal protein S17 [K02961]
  rpsR (LA_1677): 30S ribosomal protein S18 [K02963]
  rpsS (LA_0743): 30S ribosomal protein S19 [K02965]
  rpsT (LA_3799): 30S ribosomal protein S20 [K02968]
  rpsU (LA_2229): 30S ribosomal protein S21 [K02970]
  rplA (LA_3423): 50S ribosomal protein L1 [K02863]
  rplB (LA_0742): 50S ribosomal protein L2 [K02886]
  rplC (LA_0739): 50S ribosomal protein L3 [K02906]
  rplD (LA_0740): 50S ribosomal protein L4 [K02926]
  rplE (LA_0751): 50S ribosomal protein L5 [K02931]
  rplF (LA_0754): 50S ribosomal protein L6 [K02933]
  rplL (LA_3421): 50S ribosomal protein L7/L12 [K02935]
  rplI (LA_1678): 50S ribosomal protein L9 [K02939]
  rplJ (LA_3422): 50S ribosomal protein L10 [K02864]
  rplK (LA_3424): 50S ribosomal protein L11 [K02867]
  rplM (LA_3409): 50S ribosomal protein L13 [K02871]
  rplN (LA_0749): 50S ribosomal protein L14 [K02874]
  rplO (LA_0758): 50S ribosomal protein L15 [K02876]
  rplP (LA_0746): 50S ribosomal protein L16 [K02878]
  rplQ (LA_0766): 50S ribosomal protein L17 [K02879]
  rplR (LA_0755): 50S ribosomal protein L18 [K02881]
  rplS (LA_2387): 50S ribosomal protein L19 [K02884]
  rplT (LA_1244): 50S ribosomal protein L20 [K02887]
  rplU (LA_0848): 50S ribosomal protein L21 [K02888]
  rplV (LA_0744): 50S ribosomal protein L22 [K02890]
  rplW (LA_0741): 50S ribosomal protein L23 [K02892]
  rplX (LA_0750): 50S ribosomal protein L24 [K02895]
  rplY (LA_3821): 50S ribosomal protein L25 [K02897]
  rpmA (LA_0851): 50S ribosomal protein L27 [K02899]
  rpmB (LA_2162): 50S ribosomal protein L28 [K02902]
  LA_0747: 50S ribosomal protein L29 [K02904]
  rpmD (LA_0757): 50S ribosomal protein L30 [K02907]
  rpmE (LA_1020): 50S ribosomal protein L31 [K02909]
  rpmF (LA_1263): 50S ribosomal protein L32 [K02911]
  LB_222a: ribosomal protein L33 [K02913]
  LA_0175: 50S ribosomal protein L34 [K02914]
  rpmI (LA_1243): 50S ribosomal protein L35 [K02916]
  rpmJ (LA_0761a): 50S ribosomal protein L36 [K02919]
  rrs (LA_r03): 16S ribosomal RNA [K01977]
  rrs (LA_r04): 16S ribosomal RNA [K01977]
  rrl (LA_r02): 23S ribosomal RNA [K01980]
  rrl (LA_3200a): 23S ribosomal RNA [K01980]
  rrf (LA_r01): 5S ribosomal RNA [K01985]
